One subsystem of AGORA2 Escherichia coli MS 198 1, a genome-scale metabolic model of Escherichia coli MS 198 1, version 2.01: 21 reactions and 24 genes.

1. Lysine biosynthesis AAA pathway 2/AcetylCoA to Lysine
   N2-Acetyl-L-aminoadipyl-delta-phosphate + NADPH -> N2-Acetyl-L-aminoadipate semialdehyde + NADP+ + phosphate  (cytosol)
   Genes: WP_000799946.1 or HMPREF9552_RS11765 or WP_001289182.1
   MetaNetX MNXR22677

2. N2-(D-1-carboxylethyl)-L-lysine:NADP+ oxidoreductase (L-lysine-forming)
   H2O + Lysopine + NADP+ <-> H+ + L-lysine + NADPH + Pyruvate  (cytosol)
   Genes: WP_001304841.1 or HMPREF9552_RS05380

3. Lysine 2,3-aminomutase (EC 5.4.3.2)
   L-lysine <-> (3S)-3,6-Diaminohexanoate  (cytosol)
   Genes: HMPREF9552_RS08525
   MetaNetX MNXR3345

4. lysine decarboxylase, EC 4.1.1.18
   H+ + L-lysine -> 1,5-Diaminopentane + CO2  (cytosol)
   Genes: (WP_000978649.1 or WP_001295380.1) or HMPREF9552_RS17245 or HMPREF9552_RS04010
   MetaNetX MNXR3346

5. Cadaverine aminotranferase
   1,5-Diaminopentane + 2-Oxoglutarate -> L-glutamate + H2O + H+ + Piperideine  (cytosol)

6. 5-aminopentanoate:2-oxoglutarate aminotransferase, EC 2.6.1.48
   5-Aminopentanoate + 2-Oxoglutarate <-> L-glutamate + 5-Oxopentanoate  (cytosol)
   MetaNetX MNXR30727

7. succinyldiaminopimelate transaminase, EC 2.6.1.17
   2-Oxoglutarate + N-Succinyl-LL-2,6-diaminoheptanedioate <-> L-glutamate + N-Succinyl-2-L-amino-6-oxoheptanedioate  (cytosol)
   Genes: 749549.3.811_8.peg
   MetaNetX MNXR32377

8. glutarate-semialdehyde:NAD+ oxidoreductase, EC 1.2.1.20
   H2O + NAD+ + 5-Oxopentanoate <-> Glutarate + 2 H+ + NADH  (cytosol)
   MetaNetX MNXR4009

9. glutaryl-CoA synthetase, EC 6.2.1.6
   ATP + CoA + Glutarate -> ADP + glutaryl-CoA(5-) + phosphate  (cytosol)

10. Piperideine dehydrogenase, EC 1.5.1
   2 H2O + NAD+ + Piperideine -> 5-Aminopentanoate + H+ + NADH  (cytosol)

11. Lysine racemase
   L-lysine <-> D-lysine  (cytosol)
   Genes: HMPREF9552_RS19260 or HMPREF9552_RS04765

12. D-2,6-Diaminohexanoic acid 5,6-aminomutase
   D-lysine <-> 2,5-Diaminohexanoate  (cytosol)
   Genes: WP_000045291.1

13. 4-hydroxy-tetrahydrodipicolinate synthase
   L-Aspartate 4-semialdehyde + Pyruvate <-> 4-hydroxy-tetrahydrodipicolinate + H2O + H+  (cytosol)
   Genes: 749549.3.1746.peg

14. 4-hydroxy-tetrahydrodipicolinate reductase
   4-hydroxy-tetrahydrodipicolinate + H+ + NADH <-> H2O + NAD+ + 2,3,4,5-Tetrahydrodipicolinate  (cytosol)
   Genes: 749549.3.4628.peg

15. tetrahydrodipicolinate succinylase, EC 2.3.1.117
   H2O + Succinyl-CoA + 2,3,4,5-Tetrahydrodipicolinate -> CoA + N-Succinyl-2-L-amino-6-oxoheptanedioate  (cytosol)
   Genes: 749549.3.4651.peg
   MetaNetX MNXR5036

16. N-acetyl-L,L-diaminopimelate deacetylase, EC 3.5.1.47
   H2O + N6-Acetyl-LL-2,6-diaminoheptanedioate <-> LL-2,6-Diaminoheptanedioate + Acetate  (cytosol)
   Genes: 749549.3.4439_17.peg
   MetaNetX MNXR6536

17. diaminopimelate epimerase, EC 5.1.1.7
   LL-2,6-Diaminoheptanedioate <-> meso-2,6-Diaminoheptanedioate  (cytosol)
   Genes: WP_001160654.1 or HMPREF9552_RS04595
   MetaNetX MNXR1432

18. diaminopimelate decarboxylase, EC 4.1.1.20
   meso-2,6-Diaminoheptanedioate + H+ -> CO2 + L-lysine  (cytosol)
   Genes: 749549.3.1874_21.peg or 749549.3.4423_22.peg
   MetaNetX MNXR1430

19. HMR 6975, EC 2.1.1.43
   S-Adenosyl-L-methionine + Peptidyl-L-lysine -> Protein N6-Methyl-L-Lysine + S-Adenosyl-L-homocysteine  (cytosol)
   Genes: HMPREF9552_RS16640
   Rhea 51739; KEGG R03875

20. S-Adenosyl-L-Methionine:Cytochrome-C-L-Lysine N6-Methyltransferase, EC 2.1.1.43
   Protein N6-Methyl-L-Lysine + S-Adenosyl-L-methionine -> Protein N6,N6-dimethyl-L-lysine + S-Adenosyl-L-homocysteine  (cytosol)
   Genes: HMPREF9552_RS16640
   Rhea 54199; KEGG R04866

21. succinyl-diaminopimelate desuccinylase, EC 3.5.1.18
   H2O + N-Succinyl-LL-2,6-diaminoheptanedioate -> LL-2,6-Diaminoheptanedioate + Succinate  (cytosol)
   Genes: 749549.3.1754.peg
   MetaNetX MNXR4792

Subsystem: Lysine metabolism